One subsystem of 1427374.3 (emmamglass/Bacterial_Pathogens_GENRE_Database), a genome-scale metabolic model of Streptococcus agalactiae CNCTC 10/84: 8 reactions and 7 genes.
The model file names no subsystems; reactions are grouped by the subsystem or pathway that their identifiers have in BiGG, VMH, KEGG or MetaCyc, so a group may be only a fragment of its pathway.
Identifiers like sag:SAG0840 are KEGG genes, often of other species, which seem to stand in for this genome's matching genes.

1. Hydroxymethylpyrimidine Kinase (Phosphorylating), EC 2.7.1.49
   Toxopyrimidine + ATP ⇌ ADP + H+ + 4-Amino-5-phosphomethyl-2-methylpyrimidine  (cytosol)
   Genes: sag:SAG0840

2. Hydroxymethylpyrimidine Phosphokinase, EC 2.7.4.7
   4-Amino-5-phosphomethyl-2-methylpyrimidine + ATP ⇌ 4-Amino-2-methyl-5-diphosphomethylpyrimidine + ADP  (cytosol)
   Genes: sag:SAG0840

3. Tmp-Ppase, EC 2.5.1.3
   H+ + 4-Methyl-5--2-phosphoethyl-thiazole + 4-Amino-2-methyl-5-diphosphomethylpyrimidine ⇌ PPi + Thiamine phosphate  (cytosol)
   Genes: sagn:W903_0932

4. Rxnqt-4191.D, EC 3.1.3.-, 3.1.3.100, 3.1.3.2
   Thiamine phosphate + H2O → Phosphate + H+ + Thiamin  (cytosol)
   Genes: psuu:Psuf_007680 or san:gbs1820

5. Thiamine Pyrophosphokinase, EC 2.7.6.2
   Thiamin + ATP ⇌ AMP + TPP + H+  (cytosol)
   Genes: sagn:W903_1765

6. Thiamin Diphosphate Phosphohydrolase, EC 3.6.1.15
   H2O + TPP ⇌ Phosphate + H+ + Thiamine phosphate  (cytosol)
   Genes: psuu:Psuf_007680 or san:gbs1820

7. Hydroxyethylthiazole Kinase, EC 2.7.1.50
   4-Methyl-5--2-hydroxyethyl-thiazole + ATP ⇌ 4-Methyl-5--2-phosphoethyl-thiazole + ADP + H+  (cytosol)
   Genes: sagn:W903_0931

8. Thiamin Hydrolase, EC 3.5.99.2
   Toxopyrimidine + 4-Methyl-5--2-hydroxyethyl-thiazole → H2O + Thiamin  (cytosol)
   Genes: sagn:W903_0929

Subsystem: Thiamine metabolism